A KEGG organism pathway
Organism: Pseudomonas aeruginosa LES431 (Prokaryotes > Bacteria > other Gammaproteobacteria > Pseudomonas)
Projected from a reference pathway through KEGG orthologs, so not all of it need apply to this organism.

Reaction sequence 1
(1) Uracil <=> 5,6-Dihydrouracil. 5,6-Dihydrouracil + NAD+ <=> Uracil + NADH + H+ (R00977, EC 1.3.1.1). Catalysed by dihydropyrimidine dehydrogenase (NAD+) subunit PreT: T223_02225; dihydropyrimidine dehydrogenase (NAD+) subunit PreA: T223_02220.
(2) 5,6-Dihydrouracil <=> 3-Ureidopropionate. 5,6-Dihydrouracil + H2O <=> 3-Ureidopropionate (R02269, EC 3.5.2.2). Catalysed by dihydropyrimidinase: T223_02230.
(3) 3-Ureidopropionate <=> beta-Alanine. 3-Ureidopropionate + H2O <=> beta-Alanine + CO2 + Ammonia (R00905, EC 3.5.1.6). Catalysed by beta-ureidopropionase / N-carbamoyl-L-amino-acid hydrolase: T223_02240.
(4) New starting compound: Thymine => (R)-5,6-Dihydrothymine. (R)-5,6-Dihydrothymine + NAD+ <=> Thymine + NADH + H+ (R11026, EC 1.3.1.1). Catalysed by dihydropyrimidine dehydrogenase (NAD+) subunit PreT: T223_02225; dihydropyrimidine dehydrogenase (NAD+) subunit PreA: T223_02220.
(5) (R)-5,6-Dihydrothymine => (R)-3-Ureidoisobutyrate. (R)-5,6-Dihydrothymine + H2O <=> (R)-3-Ureidoisobutyrate (R03055, EC 3.5.2.2). Catalysed by dihydropyrimidinase: T223_02230.
(6) (R)-3-Ureidoisobutyrate => (R)-3-Amino-2-methylpropanoate. (R)-3-Ureidoisobutyrate + H2O <=> (R)-3-Amino-2-methylpropanoate + CO2 + Ammonia (R04666, EC 3.5.1.6). Catalysed by beta-ureidopropionase / N-carbamoyl-L-amino-acid hydrolase: T223_02240.

Further reactions
  Propanoyl-CoA <=> Propenoyl-CoA. Electron-transferring flavoprotein + Propanoyl-CoA <=> Reduced electron-transferring flavoprotein + Propenoyl-CoA (R04432, EC 1.3.8.1). Catalysed by butyryl-CoA dehydrogenase: T223_14075.
  Propenoyl-CoA <=> 3-Hydroxypropionyl-CoA. 3-Hydroxypropionyl-CoA <=> Propenoyl-CoA + H2O (R03045, EC 4.2.1.17). Catalysed by enoyl-CoA hydratase: T223_07170, T223_18930; 3-hydroxyacyl-CoA dehydrogenase / enoyl-CoA hydratase / 3-hydroxybutyryl-CoA epimerase: T223_18370; 3-hydroxyacyl-CoA dehydrogenase / enoyl-CoA hydratase / 3-hydroxybutyryl-CoA epimerase / enoyl-CoA isomerase: fadB (T223_10335).
  3-Oxopropanoate => Acetyl-CoA. 3-Oxopropanoate + CoA + NAD+ <=> Acetyl-CoA + CO2 + NADH + H+ (R00705, EC 1.2.1.18, 1.2.1.27). Catalysed by malonate-semialdehyde dehydrogenase (acetylating) / methylmalonate-semialdehyde dehydrogenase: T223_00670, T223_07280, T223_23450.
  3-Oxopropanoate => Acetyl-CoA. 3-Oxopropanoate + CoA + NADP+ <=> Acetyl-CoA + CO2 + NADPH + H+ (R00706, EC 1.2.1.18). Catalysed by malonate-semialdehyde dehydrogenase (acetylating) / methylmalonate-semialdehyde dehydrogenase: T223_00670, T223_07280, T223_23450.
  3-Oxopropanoate <=> beta-Alanine. L-Alanine + 3-Oxopropanoate <=> Pyruvate + beta-Alanine (R00907, EC 2.6.1.18). Catalysed by beta-alanine--pyruvate transaminase: T223_00680, T223_29180.
  beta-Alanine => Pantothenate. ATP + (R)-Pantoate + beta-Alanine <=> AMP + Diphosphate + Pantothenate (R02473, EC 6.3.2.1). Catalysed by pantoate--beta-alanine ligase: panC (T223_26175).
  L-Aspartate => beta-Alanine. L-Aspartate <=> beta-Alanine + CO2 (R00489, EC 4.1.1.11). Catalysed by aspartate 1-decarboxylase: T223_26180.
  3-Aminopropanal => beta-Alanine. 3-Aminopropanal + NAD+ + H2O <=> beta-Alanine + NADH + H+ (R00904, EC 1.2.1.3). Catalysed by aldehyde dehydrogenase (NAD+): T223_27055.
  Spermidine => 1,3-Diaminopropane + 4-Aminobutyraldehyde. Spermidine + Oxygen + H2O <=> 1,3-Diaminopropane + 4-Aminobutyraldehyde + Hydrogen peroxide (R01914, EC 1.5.99.6). Catalysed by spermidine dehydrogenase: T223_06255.
  4-Aminobutyraldehyde => 4-Aminobutanoate. 4-Aminobutyraldehyde + NAD+ + H2O <=> 4-Aminobutanoate + NADH + H+ (R02549, EC 1.2.1.19, 1.2.1.3). Catalysed by aldehyde dehydrogenase (NAD+): T223_27055; aminobutyraldehyde dehydrogenase: T223_15800.

Name of this pathway: beta-Alanine metabolism - Pseudomonas aeruginosa LES431
KEGG pathway pael00410
Class: Metabolism > Metabolism of other amino acids

Modules complete in this genome
  Pyrimidine degradation, uracil => beta-alanine, thymine => 3-aminoisobutanoate (M00046)
